blankName (saracardoso/Metabolic_Models): Transport reactions (part 21 of 21)
Organism: Homo sapiens
4034 reactions and 586 genes.

3903. Transport of 1-Octadeca-Trienoylglycerophosphocholine, Sn1-Lpc (18:3, Delta 6, 9, 12), Vescicular (MAR11665)
   1-Octadeca-Trienoylglycerophosphocholine, Sn1-Lpc (18:3, Delta 6, 9, 12) [extracellular] → 1-Octadeca-Trienoylglycerophosphocholine, Sn1-Lpc (18:3, Delta 6, 9, 12) [cytosol]
   Evidence: PMID 10856719

3904. Transport of 1-NoNADecanoylglycerophosphocholine, Sn1-Lpc (19:0) (MAR11601), EC 3.6.3.44, 3.6.3.1
   ATP [cytosol] + H2O [cytosol] + 1-Nonadecanoylglycerophosphocholine, Sn1-Lpc (19:0) [cytosol] → ADP [cytosol] + H+ [cytosol] + Pi [cytosol] + 1-Nonadecanoylglycerophosphocholine, Sn1-Lpc (19:0) [extracellular]
   Genes: ABCB4 or ATP8B1 or ATP8B2 or ABCA1 or ATP10A
   Evidence: PMID 9070263, 11355874, 25947375

3905. Transport of 1-NoNADecanoylglycerophosphocholine, Sn1-Lpc (19:0), Vescicular (MAR11666), EC 3.6.3.44, 3.6.3.1
   1-Nonadecanoylglycerophosphocholine, Sn1-Lpc (19:0) [extracellular] → 1-Nonadecanoylglycerophosphocholine, Sn1-Lpc (19:0) [cytosol]
   Evidence: PMID 10856719

3906. Transport of 1-Eicosenoylglycerophosphocholine (Delta 11) , Sn1-Lpc (20:1) (MAR11602), EC 3.6.3.44, 3.6.3.1
   ATP [cytosol] + H2O [cytosol] + 1-Eicosenoylglycerophosphocholine (Delta 11) ,Sn1-Lpc (20:1) [cytosol] → ADP [cytosol] + H+ [cytosol] + Pi [cytosol] + 1-Eicosenoylglycerophosphocholine (Delta 11) ,Sn1-Lpc (20:1) [extracellular]
   Genes: ABCB4 or ATP8B1 or ATP8B2 or ABCA1 or ATP10A
   Evidence: PMID 9070263, 11355874, 25947375

3907. Transport of 1-Eicosenoylglycerophosphocholine (Delta 11) , Sn1-Lpc (20:1), Vescicular (MAR11667), EC 3.6.3.44, 3.6.3.1
   1-Eicosenoylglycerophosphocholine (Delta 11) ,Sn1-Lpc (20:1) [extracellular] → 1-Eicosenoylglycerophosphocholine (Delta 11) ,Sn1-Lpc (20:1) [cytosol]
   Evidence: PMID 10856719

3908. Transport of 1-Dihomo-Linolenoylglycerophosphocholine (20:3, Delta 8, 11, 14), Lysopc A C20:3 (MAR11603), EC 3.6.3.44, 3.6.3.1
   ATP [cytosol] + H2O [cytosol] + 1-Dihomo-Linolenoylglycerophosphocholine (20:3, Delta 8, 11, 14), Lysopc A C20:3 [cytosol] → ADP [cytosol] + H+ [cytosol] + Pi [cytosol] + 1-Dihomo-Linolenoylglycerophosphocholine (20:3, Delta 8, 11, 14), Lysopc A C20:3 [extracellular]
   Genes: ABCB4 or ATP8B1 or ATP8B2 or ABCA1 or ATP10A
   Evidence: PMID 9070263, 11355874, 25947375

3909. Transport of 1-Dihomo-Linolenoylglycerophosphocholine (20:3, Delta 8, 11, 14), Lysopc A C20:3, Vescicular (MAR11668), EC 3.6.3.44, 3.6.3.1
   1-Dihomo-Linolenoylglycerophosphocholine (20:3, Delta 8, 11, 14), Lysopc A C20:3 [extracellular] → 1-Dihomo-Linolenoylglycerophosphocholine (20:3, Delta 8, 11, 14), Lysopc A C20:3 [cytosol]
   Evidence: PMID 10856719

3910. Transport of 1-Eicosatetraenoylglycerophosphocholine (Delta 8, 11, 14, 17), Sn1-Lpc (20:4) (MAR11604), EC 3.6.3.44, 3.6.3.1
   ATP [cytosol] + H2O [cytosol] + 1-Eicosatetraenoylglycerophosphocholine (Delta 8, 11, 14, 17), Sn1-Lpc (20:4) [cytosol] → ADP [cytosol] + H+ [cytosol] + Pi [cytosol] + 1-Eicosatetraenoylglycerophosphocholine (Delta 8, 11, 14, 17), Sn1-Lpc (20:4) [extracellular]
   Genes: ABCB4 or ATP8B1 or ATP8B2 or ABCA1 or ATP10A
   Evidence: PMID 9070263, 11355874, 25947375

3911. Transport of 1-Eicosatetraenoylglycerophosphocholine (Delta 8, 11, 14, 17), Sn1-Lpc (20:4), Vescicular (MAR11669), EC 3.6.3.44, 3.6.3.1
   1-Eicosatetraenoylglycerophosphocholine (Delta 8, 11, 14, 17), Sn1-Lpc (20:4) [extracellular] → 1-Eicosatetraenoylglycerophosphocholine (Delta 8, 11, 14, 17), Sn1-Lpc (20:4) [cytosol]
   Evidence: PMID 10856719

3912. Transport of 1-Eicosapentenoylglycerophosphocholine (Delta 5, 8, 11, 14, 17), Sn1-Lpc (20:5) (MAR11605), EC 3.6.3.44, 3.6.3.1
   ATP [cytosol] + H2O [cytosol] + 1-Eicosapentenoylglycerophosphocholine (Delta 5, 8, 11, 14, 17), Sn1-Lpc (20:5) [cytosol] → ADP [cytosol] + H+ [cytosol] + Pi [cytosol] + 1-Eicosapentenoylglycerophosphocholine (Delta 5, 8, 11, 14, 17), Sn1-Lpc (20:5) [extracellular]
   Genes: ABCB4 or ATP8B1 or ATP8B2 or ABCA1 or ATP10A
   Evidence: PMID 9070263, 11355874, 25947375

3913. Transport of 1-Eicosapentenoylglycerophosphocholine (Delta 5, 8, 11, 14, 17), Sn1-Lpc (20:5), Vescicular (MAR11670), EC 3.6.3.44, 3.6.3.1
   1-Eicosapentenoylglycerophosphocholine (Delta 5, 8, 11, 14, 17), Sn1-Lpc (20:5) [extracellular] → 1-Eicosapentenoylglycerophosphocholine (Delta 5, 8, 11, 14, 17), Sn1-Lpc (20:5) [cytosol]
   Evidence: PMID 10856719

3914. Transport of 1-Docosatetraenoylglycerophosphocholine (Delta 7, 10, 13, 16), Sn1-Lpc (22:4) (MAR11606), EC 3.6.3.44, 3.6.3.1
   ATP [cytosol] + H2O [cytosol] + 1-Docosatetraenoylglycerophosphocholine (Delta 7, 10, 13, 16), Sn1-Lpc (22:4) [cytosol] → ADP [cytosol] + H+ [cytosol] + Pi [cytosol] + 1-Docosatetraenoylglycerophosphocholine (Delta 7, 10, 13, 16), Sn1-Lpc (22:4) [extracellular]
   Genes: ABCB4 or ATP8B1 or ATP8B2 or ABCA1 or ATP10A
   Evidence: PMID 9070263, 11355874, 25947375

3915. Transport of 1-Docosatetraenoylglycerophosphocholine (Delta 7, 10, 13, 16), Sn1-Lpc (22:4), Vescicular (MAR11671), EC 3.6.3.44, 3.6.3.1
   1-Docosatetraenoylglycerophosphocholine (Delta 7, 10, 13, 16), Sn1-Lpc (22:4) [extracellular] → 1-Docosatetraenoylglycerophosphocholine (Delta 7, 10, 13, 16), Sn1-Lpc (22:4) [cytosol]
   Evidence: PMID 10856719

3916. Transport of 1-Docosapentenoylglycerophosphocholine (Delta 7, 10, 13, 16, 19), Sn1-Lpc (22:5)-W3 (MAR11607), EC 3.6.3.44, 3.6.3.1
   ATP [cytosol] + H2O [cytosol] + 1-Docosapentenoylglycerophosphocholine (Delta 7, 10, 13, 16, 19), Sn1-Lpc (22:5)-W3 [cytosol] → ADP [cytosol] + H+ [cytosol] + Pi [cytosol] + 1-Docosapentenoylglycerophosphocholine (Delta 7, 10, 13, 16, 19), Sn1-Lpc (22:5)-W3 [extracellular]
   Genes: ABCB4 or ATP8B1 or ATP8B2 or ABCA1 or ATP10A
   Evidence: PMID 9070263, 11355874, 25947375

3917. Transport of 1-Docosapentenoylglycerophosphocholine (Delta 7, 10, 13, 16, 19), Sn1-Lpc (22:5)-W3, Vescicular (MAR11672), EC 3.6.3.44, 3.6.3.1
   1-Docosapentenoylglycerophosphocholine (Delta 7, 10, 13, 16, 19), Sn1-Lpc (22:5)-W3 [extracellular] → 1-Docosapentenoylglycerophosphocholine (Delta 7, 10, 13, 16, 19), Sn1-Lpc (22:5)-W3 [cytosol]
   Evidence: PMID 10856719

3918. Transport of 1-Docosapentenoylglycerophosphocholine (Delta 4, 7, 10, 13, 16), Sn1-Lpc (22:5)-W6 (MAR11608), EC 3.6.3.44, 3.6.3.1
   ATP [cytosol] + H2O [cytosol] + 1-Docosapentenoylglycerophosphocholine (Delta 4, 7, 10, 13, 16), Sn1-Lpc (22:5)-W6 [cytosol] → ADP [cytosol] + H+ [cytosol] + Pi [cytosol] + 1-Docosapentenoylglycerophosphocholine (Delta 4, 7, 10, 13, 16), Sn1-Lpc (22:5)-W6 [extracellular]
   Genes: ABCB4 or ATP8B1 or ATP8B2 or ABCA1 or ATP10A
   Evidence: PMID 9070263, 11355874, 25947375

3919. Transport of 1-Docosapentenoylglycerophosphocholine (Delta 4, 7, 10, 13, 16), Sn1-Lpc (22:5)-W6, Vescicular (MAR11673), EC 3.6.3.44, 3.6.3.1
   1-Docosapentenoylglycerophosphocholine (Delta 4, 7, 10, 13, 16), Sn1-Lpc (22:5)-W6 [extracellular] → 1-Docosapentenoylglycerophosphocholine (Delta 4, 7, 10, 13, 16), Sn1-Lpc (22:5)-W6 [cytosol]
   Evidence: PMID 10856719

3920. Transport of 1-Lignocericylglycerophosphocholine (24:0), Lysopc A C24 (MAR11609), EC 3.6.3.44, 3.6.3.1
   ATP [cytosol] + H2O [cytosol] + 1-Lignocericylglycerophosphocholine (24:0), Lysopc A C24 [cytosol] → ADP [cytosol] + H+ [cytosol] + Pi [cytosol] + 1-Lignocericylglycerophosphocholine (24:0), Lysopc A C24 [extracellular]
   Genes: ABCB4 or ATP8B1 or ATP8B2 or ABCA1 or ATP10A
   Evidence: PMID 9070263, 11355874, 25947375

3921. Transport of 1-Lignocericylglycerophosphocholine (24:0), Lysopc A C24, Vescicular (MAR11675), EC 3.6.3.44, 3.6.3.1
   1-Lignocericylglycerophosphocholine (24:0), Lysopc A C24 [extracellular] → 1-Lignocericylglycerophosphocholine (24:0), Lysopc A C24 [cytosol]
   Evidence: PMID 10856719

3922. Transport of 1-Oleoylglycerophosphocholine (Delta 9) (MAR11610), EC 3.6.3.44, 3.6.3.1
   ATP [cytosol] + H2O [cytosol] + 1-Oleoylglycerophosphocholine (Delta 9) [cytosol] → ADP [cytosol] + H+ [cytosol] + Pi [cytosol] + 1-Oleoylglycerophosphocholine (Delta 9) [extracellular]
   Genes: ABCB4 or ATP8B1 or ATP8B2 or ABCA1 or ATP10A
   Evidence: PMID 9070263, 11355874, 25947375

3923. Transport of 1-Oleoylglycerophosphocholine (Delta 9), Vescicular (MAR11676), EC 3.6.3.44, 3.6.3.1
   1-Oleoylglycerophosphocholine (Delta 9) [extracellular] → 1-Oleoylglycerophosphocholine (Delta 9) [cytosol]
   Evidence: PMID 10856719

3924. Transport of 1-Palmitoleoylglycerophosphocholine (Delta 9) (MAR11611), EC 3.6.3.44, 3.6.3.1
   ATP [cytosol] + H2O [cytosol] + 1-Palmitoleoylglycerophosphocholine (Delta 9) [cytosol] → ADP [cytosol] + H+ [cytosol] + Pi [cytosol] + 1-Palmitoleoylglycerophosphocholine (Delta 9) [extracellular]
   Genes: ABCB4 or ATP8B1 or ATP8B2 or ABCA1 or ATP10A
   Evidence: PMID 9070263, 11355874, 25947375

3925. Transport of 1-Palmitoleoylglycerophosphocholine (Delta 9), Vescicular (MAR11678), EC 3.6.3.44, 3.6.3.1
   1-Palmitoleoylglycerophosphocholine (Delta 9) [extracellular] → 1-Palmitoleoylglycerophosphocholine (Delta 9) [cytosol]
   Evidence: PMID 10856719

3926. Transport of 1-Stearoylglycerophosphocholine (MAR11612), EC 3.6.3.44, 3.6.3.1
   ATP [cytosol] + H2O [cytosol] + 1-Stearoylglycerophosphocholine [cytosol] → ADP [cytosol] + H+ [cytosol] + Pi [cytosol] + 1-Stearoylglycerophosphocholine [extracellular]
   Genes: ABCB4 or ATP8B1 or ATP8B2 or ABCA1 or ATP10A
   Evidence: PMID 9070263, 11355874, 25947375

3927. Transport of 1-Stearoylglycerophosphocholine, Vescicular (MAR11679), EC 3.6.3.44, 3.6.3.1
   1-Stearoylglycerophosphocholine [extracellular] → 1-Stearoylglycerophosphocholine [cytosol]
   Evidence: PMID 10856719

3928. Transport of 1-Didecanoylglycerophosphoethanolamine (C12:0 Pe) (MAR11613), EC 3.6.3.1
   ATP [cytosol] + H2O [cytosol] + 1-Didecanoylglycerophosphoethanolamine (C12:0 Pe) [cytosol] → ADP [cytosol] + H+ [cytosol] + Pi [cytosol] + 1-Didecanoylglycerophosphoethanolamine (C12:0 Pe) [extracellular]
   Genes: ATP11A or ATP11C
   Evidence: PMID 25947375

3929. Transport of 1-Didecanoylglycerophosphoethanolamine (C12:0 Pe), Vescicular (MAR11680), EC 3.6.3.44, 3.6.3.1
   1-Didecanoylglycerophosphoethanolamine (C12:0 Pe) [extracellular] → 1-Didecanoylglycerophosphoethanolamine (C12:0 Pe) [cytosol]
   Evidence: PMID 10856719

3930. Transport of 1-Tridecanoylglycerophosphoethanolamine (C13:0 Pe) (MAR11614), EC 3.6.3.1
   ATP [cytosol] + H2O [cytosol] + 1-Tridecanoylglycerophosphoethanolamine (C13:0 Pe) [cytosol] → ADP [cytosol] + H+ [cytosol] + Pi [cytosol] + 1-Tridecanoylglycerophosphoethanolamine (C13:0 Pe) [extracellular]
   Genes: ATP11A or ATP11C
   Evidence: PMID 25947375

3931. Transport of 1-Tridecanoylglycerophosphoethanolamine (C13:0 Pe), Vescicular (MAR11681), EC 3.6.3.44, 3.6.3.1
   1-Tridecanoylglycerophosphoethanolamine (C13:0 Pe) [extracellular] → 1-Tridecanoylglycerophosphoethanolamine (C13:0 Pe) [cytosol]
   Evidence: PMID 10856719

3932. Transport of 1-Myristoylglycerophosphoethanolamine (C14:0 Pe) (MAR11615), EC 3.6.3.1
   ATP [cytosol] + H2O [cytosol] + 1-Myristoylglycerophosphoethanolamine (C14:0 Pe) [cytosol] → ADP [cytosol] + H+ [cytosol] + Pi [cytosol] + 1-Myristoylglycerophosphoethanolamine (C14:0 Pe) [extracellular]
   Genes: ATP11A or ATP11C
   Evidence: PMID 25947375

3933. Transport of 1-Myristoylglycerophosphoethanolamine (C14:0 Pe), Vescicular (MAR11682), EC 3.6.3.44, 3.6.3.1
   1-Myristoylglycerophosphoethanolamine (C14:0 Pe) [extracellular] → 1-Myristoylglycerophosphoethanolamine (C14:0 Pe) [cytosol]
   Evidence: PMID 10856719

3934. Transport of 1-Pentadecanoylglycerophosphoethanolamine (C15:0 Pe) (MAR11616), EC 3.6.3.1
   ATP [cytosol] + H2O [cytosol] + 1-Pentadecanoylglycerophosphoethanolamine (C15:0 Pe) [cytosol] → ADP [cytosol] + H+ [cytosol] + Pi [cytosol] + 1-Pentadecanoylglycerophosphoethanolamine (C15:0 Pe) [extracellular]
   Genes: ATP11A or ATP11C
   Evidence: PMID 25947375

3935. Transport of 1-Pentadecanoylglycerophosphoethanolamine (C15:0 Pe), Vescicular (MAR11683), EC 3.6.3.44, 3.6.3.1
   1-Pentadecanoylglycerophosphoethanolamine (C15:0 Pe) [extracellular] → 1-Pentadecanoylglycerophosphoethanolamine (C15:0 Pe) [cytosol]
   Evidence: PMID 10856719

3936. Transport of 1-Hexadecenoylglycerophosphoethanolamine (C16:1 Pe, Delta 9) (MAR11617), EC 3.6.3.1
   ATP [cytosol] + H2O [cytosol] + 1-Hexadecenoylglycerophosphoethanolamine (C16:1 Pe, Delta 9) [cytosol] → ADP [cytosol] + H+ [cytosol] + Pi [cytosol] + 1-Hexadecenoylglycerophosphoethanolamine (C16:1 Pe, Delta 9) [extracellular]
   Genes: ATP11A or ATP11C
   Evidence: PMID 25947375

3937. Transport of 1-Hexadecenoylglycerophosphoethanolamine (C16:1 Pe, Delta 9), Vescicular (MAR11684), EC 3.6.3.44, 3.6.3.1
   1-Hexadecenoylglycerophosphoethanolamine (C16:1 Pe, Delta 9) [extracellular] → 1-Hexadecenoylglycerophosphoethanolamine (C16:1 Pe, Delta 9) [cytosol]
   Evidence: PMID 10856719

3938. Transport of 1-Heptadecanoylglycerophosphoethanolamine (C17:0 Pe) (MAR11618), EC 3.6.3.1
   ATP [cytosol] + H2O [cytosol] + 1-Heptadecanoylglycerophosphoethanolamine (C17:0 Pe) [cytosol] → ADP [cytosol] + H+ [cytosol] + Pi [cytosol] + 1-Heptadecanoylglycerophosphoethanolamine (C17:0 Pe) [extracellular]
   Genes: ATP11A or ATP11C
   Evidence: PMID 25947375

3939. Transport of 1-Heptadecanoylglycerophosphoethanolamine (C17:0 Pe), Vescicular (MAR11685), EC 3.6.3.44, 3.6.3.1
   1-Heptadecanoylglycerophosphoethanolamine (C17:0 Pe) [extracellular] → 1-Heptadecanoylglycerophosphoethanolamine (C17:0 Pe) [cytosol]
   Evidence: PMID 10856719

3940. 1-Eicosatrienoylglycerophosphoethanolamine (Delta 11, 14, 17), Lpe (20:3) (MAR11619), EC 3.6.3.1
   ATP [cytosol] + H2O [cytosol] + 1-Eicosatrienoylglycerophosphoethanolamine (Delta 11, 14, 17), Lpe (20:3) [cytosol] → ADP [cytosol] + H+ [cytosol] + Pi [cytosol] + 1-Eicosatrienoylglycerophosphoethanolamine (Delta 11, 14, 17), Lpe (20:3) [extracellular]
   Genes: ATP11A or ATP11C
   Evidence: PMID 25947375

3941. 1-Eicosatrienoylglycerophosphoethanolamine (Delta 11, 14, 17), Lpe (20:3), Vescicular (MAR11686), EC 3.6.3.44, 3.6.3.1
   1-Eicosatrienoylglycerophosphoethanolamine (Delta 11, 14, 17), Lpe (20:3) [extracellular] → 1-Eicosatrienoylglycerophosphoethanolamine (Delta 11, 14, 17), Lpe (20:3) [cytosol]
   Evidence: PMID 10856719

3942. Transport of 1-Docosahexenoylglyceroethanolamine (Delta 4, 7, 10, 13, 16, 19), Lpe (22:6) (MAR11620), EC 3.6.3.1
   ATP [cytosol] + H2O [cytosol] + 1-Docosahexenoylglyceroethanolamine (Delta 4, 7, 10, 13, 16, 19), Lpe (22:6) [cytosol] → ADP [cytosol] + H+ [cytosol] + Pi [cytosol] + 1-Docosahexenoylglyceroethanolamine (Delta 4, 7, 10, 13, 16, 19), Lpe (22:6) [extracellular]
   Genes: ATP11A or ATP11C
   Evidence: PMID 25947375

3943. Transport of 1-Docosahexenoylglyceroethanolamine (Delta 4, 7, 10, 13, 16, 19), Lpe (22:6), Vescicular (MAR11687), EC 3.6.3.44, 3.6.3.1
   1-Docosahexenoylglyceroethanolamine (Delta 4, 7, 10, 13, 16, 19), Lpe (22:6) [extracellular] → 1-Docosahexenoylglyceroethanolamine (Delta 4, 7, 10, 13, 16, 19), Lpe (22:6) [cytosol]
   Evidence: PMID 10856719

3944. Transport of 2-Linoleoylglycerophosphoethanolamine (MAR11621), EC 3.6.3.1
   ATP [cytosol] + H2O [cytosol] + 2-Linoleoylglycerophosphoethanolamine [cytosol] → ADP [cytosol] + H+ [cytosol] + Pi [cytosol] + 2-Linoleoylglycerophosphoethanolamine [extracellular]
   Genes: ATP11A or ATP11C
   Evidence: PMID 25947375

3945. Transport of 2-Linoleoylglycerophosphoethanolamine, Vescicular (MAR11688), EC 3.6.3.44, 3.6.3.1
   2-Linoleoylglycerophosphoethanolamine [extracellular] → 2-Linoleoylglycerophosphoethanolamine [cytosol]
   Evidence: PMID 10856719

3946. Transport of 1-Arachidonoyl-Sn-Glycero-3-Phosphoethanolamine (MAR11622), EC 3.6.3.1
   ATP [cytosol] + H2O [cytosol] + 1-Arachidonoyl-Sn-Glycero-3-Phosphoethanolamine [cytosol] → ADP [cytosol] + H+ [cytosol] + Pi [cytosol] + 1-Arachidonoyl-Sn-Glycero-3-Phosphoethanolamine [extracellular]
   Genes: ATP11A or ATP11C
   Evidence: PMID 25947375

3947. Transport of 1-Arachidonoyl-Sn-Glycero-3-Phosphoethanolamine, Vescicular (MAR11689), EC 3.6.3.44, 3.6.3.1
   1-Arachidonoyl-Sn-Glycero-3-Phosphoethanolamine [extracellular] → 1-Arachidonoyl-Sn-Glycero-3-Phosphoethanolamine [cytosol]
   Evidence: PMID 10856719

3948. Transport of 1-Dihomo-Linolenoylglycerophosphoethanolamine (20:3, Delta 8, 11, 14) (MAR11623), EC 3.6.3.1
   ATP [cytosol] + H2O [cytosol] + 1-Dihomo-Linolenoylglycerophosphoethanolamine (20:3, Delta 8, 11, 14) [cytosol] → ADP [cytosol] + H+ [cytosol] + Pi [cytosol] + 1-Dihomo-Linolenoylglycerophosphoethanolamine (20:3, Delta 8, 11, 14) [extracellular]
   Genes: ATP11A or ATP11C
   Evidence: PMID 25947375

3949. Transport of 1-Dihomo-Linolenoylglycerophosphoethanolamine (20:3, Delta 8, 11, 14), Vescicular (MAR11690), EC 3.6.3.44, 3.6.3.1
   1-Dihomo-Linolenoylglycerophosphoethanolamine (20:3, Delta 8, 11, 14) [extracellular] → 1-Dihomo-Linolenoylglycerophosphoethanolamine (20:3, Delta 8, 11, 14) [cytosol]
   Evidence: PMID 10856719

3950. Transport of 1-Linoleoylglycerophosphoethanolamine (Delta 9, 12) (MAR11624), EC 3.6.3.1
   ATP [cytosol] + H2O [cytosol] + 1-Linoleoylglycerophosphoethanolamine (Delta 9,12) [cytosol] → ADP [cytosol] + H+ [cytosol] + Pi [cytosol] + 1-Linoleoylglycerophosphoethanolamine (Delta 9,12) [extracellular]
   Genes: ATP11A or ATP11C
   Evidence: PMID 25947375

3951. Transport of 1-Linoleoylglycerophosphoethanolamine (Delta 9, 12), Vescicular (MAR11691), EC 3.6.3.44, 3.6.3.1
   1-Linoleoylglycerophosphoethanolamine (Delta 9,12) [extracellular] → 1-Linoleoylglycerophosphoethanolamine (Delta 9,12) [cytosol]
   Evidence: PMID 10856719

3952. Transport of 1-Palmitoylglycerophosphoethanolamine (MAR11625), EC 3.6.3.1
   ATP [cytosol] + H2O [cytosol] + 1-Palmitoylglycerophosphoethanolamine [cytosol] → ADP [cytosol] + H+ [cytosol] + Pi [cytosol] + 1-Palmitoylglycerophosphoethanolamine [extracellular]
   Genes: ATP11A or ATP11C
   Evidence: PMID 25947375

3953. Transport of 1-Palmitoylglycerophosphoethanolamine, Vescicular (MAR11693), EC 3.6.3.1
   1-Palmitoylglycerophosphoethanolamine [extracellular] → 1-Palmitoylglycerophosphoethanolamine [cytosol]
   Evidence: PMID 10856719

3954. Transport of 1-Oleoylglycerophosphoethanolamine (Delta 9) (MAR11626), EC 3.6.3.1
   ATP [cytosol] + H2O [cytosol] + 1-Oleoylglycerophosphoethanolamine (Delta 9) [cytosol] → ADP [cytosol] + H+ [cytosol] + Pi [cytosol] + 1-Oleoylglycerophosphoethanolamine (Delta 9) [extracellular]
   Genes: ATP11A or ATP11C
   Evidence: PMID 25947375

3955. Transport of 1-Oleoylglycerophosphoethanolamine (Delta 9), Vescicular (MAR11692), EC 3.6.3.1
   1-Oleoylglycerophosphoethanolamine (Delta 9) [extracellular] → 1-Oleoylglycerophosphoethanolamine (Delta 9) [cytosol]
   Evidence: PMID 10856719

3956. Transport of 1-Palmitoylglycerophosphocholine (MAR11627), EC 3.6.3.44, 3.6.3.1
   ATP [cytosol] + H2O [cytosol] + 1-Palmitoylglycerophosphocholine [cytosol] → ADP [cytosol] + H+ [cytosol] + Pi [cytosol] + 1-Palmitoylglycerophosphocholine [extracellular]
   Genes: ABCB4 or ATP8B1 or ATP8B2 or ABCA1 or ATP10A
   Evidence: PMID 9070263, 11355874, 25947375

3957. Transport of 1-Palmitoylglycerophosphocholine, Vescicular (MAR11677), EC 3.6.3.44, 3.6.3.1
   1-Palmitoylglycerophosphocholine [extracellular] → 1-Palmitoylglycerophosphocholine [cytosol]
   Evidence: PMID 10856719

3958. Transport of 1-Stearoylglycerophosphoethanolamine (MAR11628), EC 3.6.3.1
   ATP [cytosol] + H2O [cytosol] + 1-Stearoylglycerophosphoethanolamine [cytosol] → ADP [cytosol] + H+ [cytosol] + Pi [cytosol] + 1-Stearoylglycerophosphoethanolamine [extracellular]
   Genes: ATP11A or ATP11C
   Evidence: PMID 25947375

3959. Transport of 1-Stearoylglycerophosphoethanolamine, Vescicular (MAR11694), EC 3.6.3.1
   1-Stearoylglycerophosphoethanolamine [extracellular] → 1-Stearoylglycerophosphoethanolamine [cytosol]
   Evidence: PMID 10856719

3960. Transport of Sphingomyelin (D18:0/24:1) (MAR11630)
   Sm (D18:0/24:1), Sphingomyelin [cytosol] → Sm (D18:0/24:1), Sphingomyelin [extracellular]

3961. Transport of Sphingomyelin (D18:0/24:1) Vescicular Transport (MAR11697), EC 3.6.3.1
   Sm (D18:0/24:1), Sphingomyelin [extracellular] → Sm (D18:0/24:1), Sphingomyelin [cytosol]
   Evidence: PMID 11581500, 10856719

3962. Transport of Sphingomyelin (D18:0/24:1), Active Transport (MAR11696), EC 3.6.3.44
   ATP [cytosol] + H2O [cytosol] + Sm (D18:0/24:1), Sphingomyelin [cytosol] → ADP [cytosol] + H+ [cytosol] + Pi [cytosol] + Sm (D18:0/24:1), Sphingomyelin [extracellular]
   Genes: ABCB1 or ABCC1

3963. Transport of Sphingomyelin (D18:1/14:0) (MAR11631)
   Sm (D18:1/14:0), Sphingomyelin [cytosol] → Sm (D18:1/14:0), Sphingomyelin [extracellular]

3964. Transport of Sphingomyelin (D18:1/14:0), Vescicular Transport (MAR11699), EC 3.6.3.1
   Sm (D18:1/14:0), Sphingomyelin [extracellular] → Sm (D18:1/14:0), Sphingomyelin [cytosol]
   Evidence: PMID 11581500, 10856719

3965. Transport of Sphingomyelin (D18:1/14:0), Active Transport (MAR11698), EC 3.6.3.44
   ATP [cytosol] + H2O [cytosol] + Sm (D18:1/14:0), Sphingomyelin [cytosol] → ADP [cytosol] + H+ [cytosol] + Pi [cytosol] + Sm (D18:1/14:0), Sphingomyelin [extracellular]
   Genes: ABCB1 or ABCC1

3966. Transport of Sphingomyelin (D18:1/15:0) (MAR11632)
   Sm (D18:1/15:0), Sphingomyelin [cytosol] → Sm (D18:1/15:0), Sphingomyelin [extracellular]

3967. Transport of Sphingomyelin (D18:1/15:0), Vescicular Transport (MAR11701), EC 3.6.3.1
   Sm (D18:1/15:0), Sphingomyelin [extracellular] → Sm (D18:1/15:0), Sphingomyelin [cytosol]
   Evidence: PMID 11581500, 10856719

3968. Transport of Sphingomyelin (D18:1/15:0), Active Transport (MAR11700), EC 3.6.3.44
   ATP [cytosol] + H2O [cytosol] + Sm (D18:1/15:0), Sphingomyelin [cytosol] → ADP [cytosol] + H+ [cytosol] + Pi [cytosol] + Sm (D18:1/15:0), Sphingomyelin [extracellular]
   Genes: ABCB1 or ABCC1

3969. Transport of Sphingomyelin (D18:1/16:0) (MAR11633)
   Sm (D18:1/16:0), Sphingomyelin [cytosol] → Sm (D18:1/16:0), Sphingomyelin [extracellular]

3970. Transport of Sphingomyelin (D18:1/16:0), Vescicular Transport (MAR11703), EC 3.6.3.1
   Sm (D18:1/16:0), Sphingomyelin [extracellular] → Sm (D18:1/16:0), Sphingomyelin [cytosol]
   Evidence: PMID 11581500, 10856719

3971. Transport of Sphingomyelin (D18:1/16:0), Active Transport (MAR11702), EC 3.6.3.44
   ATP [cytosol] + H2O [cytosol] + Sm (D18:1/16:0), Sphingomyelin [cytosol] → ADP [cytosol] + H+ [cytosol] + Pi [cytosol] + Sm (D18:1/16:0), Sphingomyelin [extracellular]
   Genes: ABCB1 or ABCC1

3972. Transport of Sphingomyelin (D18:1/16:1) (MAR11634)
   Sm (D18:1/16:1), Sphingomyelin [cytosol] → Sm (D18:1/16:1), Sphingomyelin [extracellular]

3973. Transport of Sphingomyelin (D18:1/16:1), Vescicular Transport (MAR11705), EC 3.6.3.1
   Sm (D18:1/16:1), Sphingomyelin [extracellular] → Sm (D18:1/16:1), Sphingomyelin [cytosol]
   Evidence: PMID 11581500, 10856719

3974. Transport of Sphingomyelin (D18:1/16:1), Active Transport (MAR11704), EC 3.6.3.44
   ATP [cytosol] + H2O [cytosol] + Sm (D18:1/16:1), Sphingomyelin [cytosol] → ADP [cytosol] + H+ [cytosol] + Pi [cytosol] + Sm (D18:1/16:1), Sphingomyelin [extracellular]
   Genes: ABCB1 or ABCC1

3975. Transport of Sphingomyelin (D18:1/17:0) (MAR11635), EC 2.3.1.13
   Sm (D18:1/17:0), Sphingomyelin [cytosol] → Sm (D18:1/17:0), Sphingomyelin [extracellular]

3976. Transport of Sphingomyelin (D18:1/17:0), Vescicular (MAR11707), EC 3.6.3.1
   Sm (D18:1/17:0), Sphingomyelin [extracellular] → Sm (D18:1/17:0), Sphingomyelin [cytosol]
   Evidence: PMID 11581500, 10856719

3977. Transport of Sphingomyelin (D18:1/17:0), Active (MAR11706), EC 3.6.3.44
   ATP [cytosol] + H2O [cytosol] + Sm (D18:1/17:0), Sphingomyelin [cytosol] → ADP [cytosol] + H+ [cytosol] + Pi [cytosol] + Sm (D18:1/17:0), Sphingomyelin [extracellular]
   Genes: ABCB1 or ABCC1

3978. Transport of Sphingomyelin (D18:1/18:0) (MAR11636)
   Sm (D18:1/18:0), Sphingomyelin [cytosol] → Sm (D18:1/18:0), Sphingomyelin [extracellular]

3979. Transport of Sphingomyelin (D18:1/18:0), Vescicular (MAR11709)
   Sm (D18:1/18:0), Sphingomyelin [extracellular] → Sm (D18:1/18:0), Sphingomyelin [cytosol]
   Evidence: PMID 11581500, 10856719

3980. Transport of Sphingomyelin (D18:1/18:0), Active (MAR11708), EC 3.6.3.44
   ATP [cytosol] + H2O [cytosol] + Sm (D18:1/18:0), Sphingomyelin [cytosol] → ADP [cytosol] + H+ [cytosol] + Pi [cytosol] + Sm (D18:1/18:0), Sphingomyelin [extracellular]
   Genes: ABCB1 or ABCC1

3981. Transport of Sphingomyelin (D18:1/18:1) (MAR11637)
   Sm (D18:1/18:1), Sphingomyelin [cytosol] → Sm (D18:1/18:1), Sphingomyelin [extracellular]

3982. Transport of Sphingomyelin (D18:1/18:1), Vescicular (MAR11711)
   Sm (D18:1/18:1), Sphingomyelin [extracellular] → Sm (D18:1/18:1), Sphingomyelin [cytosol]
   Evidence: PMID 11581500, 10856719

3983. Transport of Sphingomyelin (D18:1/18:1), Active (MAR11710), EC 3.6.3.44
   ATP [cytosol] + H2O [cytosol] + Sm (D18:1/18:1), Sphingomyelin [cytosol] → ADP [cytosol] + H+ [cytosol] + Pi [cytosol] + Sm (D18:1/18:1), Sphingomyelin [extracellular]
   Genes: ABCB1 or ABCC1

3984. Transport of Sphingomyelin (D18:1/20:0) (MAR11638)
   Sm (D18:1/20:0), Sphingomyelin [cytosol] → Sm (D18:1/20:0), Sphingomyelin [extracellular]

3985. Transport of Sphingomyelin (D18:1/20:0), Vescicular (MAR11713)
   Sm (D18:1/20:0), Sphingomyelin [extracellular] → Sm (D18:1/20:0), Sphingomyelin [cytosol]
   Evidence: PMID 11581500, 10856719

3986. Transport of Sphingomyelin (D18:1/20:0), Active (MAR11712), EC 3.6.3.44
   ATP [cytosol] + H2O [cytosol] + Sm (D18:1/20:0), Sphingomyelin [cytosol] → ADP [cytosol] + H+ [cytosol] + Pi [cytosol] + Sm (D18:1/20:0), Sphingomyelin [extracellular]
   Genes: ABCB1 or ABCC1

3987. Transport of Sphingomyelin (D18:1/20:1) (MAR11639)
   Sm (D18:1/20:1), Sphingomyelin [cytosol] → Sm (D18:1/20:1), Sphingomyelin [extracellular]

3988. Transport of Sphingomyelin (D18:1/20:1), Vescicular (MAR11715)
   Sm (D18:1/20:1), Sphingomyelin [extracellular] → Sm (D18:1/20:1), Sphingomyelin [cytosol]
   Evidence: PMID 11581500, 10856719

3989. Transport of Sphingomyelin (D18:1/20:1), Active (MAR11714), EC 3.6.3.44
   ATP [cytosol] + H2O [cytosol] + Sm (D18:1/20:1), Sphingomyelin [cytosol] → ADP [cytosol] + H+ [cytosol] + Pi [cytosol] + Sm (D18:1/20:1), Sphingomyelin [extracellular]
   Genes: ABCB1 or ABCC1

3990. Transport of Sphingomyelin (D18:1/21:0) (MAR11640)
   Sm (D18:1/21:0), Sphingomyelin [cytosol] → Sm (D18:1/21:0), Sphingomyelin [extracellular]

3991. Transport of Sphingomyelin (D18:1/21:0), Vescicular (MAR11717)
   Sm (D18:1/21:0), Sphingomyelin [extracellular] → Sm (D18:1/21:0), Sphingomyelin [cytosol]
   Evidence: PMID 11581500, 10856719

3992. Transport of Sphingomyelin (D18:1/21:0), Active (MAR11716), EC 3.6.3.44
   ATP [cytosol] + H2O [cytosol] + Sm (D18:1/21:0), Sphingomyelin [cytosol] → ADP [cytosol] + H+ [cytosol] + Pi [cytosol] + Sm (D18:1/21:0), Sphingomyelin [extracellular]
   Genes: ABCB1 or ABCC1

3993. Transport of Sphingomyelin (D18:1/22:0) (MAR11641)
   Sm (D18:1/22:0), Sphingomyelin [cytosol] → Sm (D18:1/22:0), Sphingomyelin [extracellular]

3994. Transport of Sphingomyelin (D18:1/22:0), Vescicular Transport (MAR11719)
   Sm (D18:1/22:0), Sphingomyelin [extracellular] → Sm (D18:1/22:0), Sphingomyelin [cytosol]
   Evidence: PMID 11581500, 10856719

3995. Transport of Sphingomyelin (D18:1/22:0), Active Transport (MAR11718), EC 3.6.3.44
   ATP [cytosol] + H2O [cytosol] + Sm (D18:1/22:0), Sphingomyelin [cytosol] → ADP [cytosol] + H+ [cytosol] + Pi [cytosol] + Sm (D18:1/22:0), Sphingomyelin [extracellular]
   Genes: ABCB1 or ABCC1

3996. Transport of Sphingomyelin (D18:1/22:1) (MAR11642), EC 2.3.1.13
   Sm (D18:1/22:1), Sphingomyelin [cytosol] → Sm (D18:1/22:1), Sphingomyelin [extracellular]

3997. Transport of Sphingomyelin (D18:1/22:1), Vescicular (MAR11721)
   Sm (D18:1/22:1), Sphingomyelin [extracellular] → Sm (D18:1/22:1), Sphingomyelin [cytosol]
   Evidence: PMID 11581500, 10856719

3998. Transport of Sphingomyelin (D18:1/22:1), Active (MAR11720), EC 3.6.3.44
   ATP [cytosol] + H2O [cytosol] + Sm (D18:1/22:1), Sphingomyelin [cytosol] → ADP [cytosol] + H+ [cytosol] + Pi [cytosol] + Sm (D18:1/22:1), Sphingomyelin [extracellular]
   Genes: ABCB1 or ABCC1

3999. Transport of Sphingomyelin (D18:1/23:0) (MAR11643)
   Sm (D18:1/23:0), Sphingomyelin [cytosol] → Sm (D18:1/23:0), Sphingomyelin [extracellular]

4000. Transport of Sphingomyelin (D18:1/23:0), Vescicular (MAR11723)
   Sm (D18:1/23:0), Sphingomyelin [extracellular] → Sm (D18:1/23:0), Sphingomyelin [cytosol]
   Evidence: PMID 11581500, 10856719

4001. Transport of Sphingomyelin (D18:1/23:0), Active (MAR11722), EC 3.6.3.44
   ATP [cytosol] + H2O [cytosol] + Sm (D18:1/23:0), Sphingomyelin [cytosol] → ADP [cytosol] + H+ [cytosol] + Pi [cytosol] + Sm (D18:1/23:0), Sphingomyelin [extracellular]
   Genes: ABCB1 or ABCC1

4002. Transport of Sphingomyelin (D18:0/24:0) (MAR11644)
   Sm (D18:0/24:0), Sphingomyelin [cytosol] → Sm (D18:0/24:0), Sphingomyelin [extracellular]

4003. Transport of Sphingomyelin (D18:0/24:0), Vescicular Transport (MAR11725)
   Sm (D18:0/24:0), Sphingomyelin [extracellular] → Sm (D18:0/24:0), Sphingomyelin [cytosol]
   Evidence: PMID 11581500, 10856719

4004. Transport of Sphingomyelin (D18:0/24:0), Active Transport (MAR11724), EC 3.6.3.44
   ATP [cytosol] + H2O [cytosol] + Sm (D18:0/24:0), Sphingomyelin [cytosol] → ADP [cytosol] + H+ [cytosol] + Pi [cytosol] + Sm (D18:0/24:0), Sphingomyelin [extracellular]
   Genes: ABCB1 or ABCC1

4005. Transport of Sphingomyelin (D18:0/25:0) (MAR11645)
   Sm (D18:0/25:0), Sphingomyelin [cytosol] → Sm (D18:0/25:0), Sphingomyelin [extracellular]

4006. Transport of Sphingomyelin (D18:0/25:0), Vescicular Transport (MAR11727)
   Sm (D18:0/25:0), Sphingomyelin [extracellular] → Sm (D18:0/25:0), Sphingomyelin [cytosol]
   Evidence: PMID 11581500, 10856719

4007. Transport of Sphingomyelin (D18:0/25:0), Active Transport (MAR11726), EC 3.6.3.44
   ATP [cytosol] + H2O [cytosol] + Sm (D18:0/25:0), Sphingomyelin [cytosol] → ADP [cytosol] + H+ [cytosol] + Pi [cytosol] + Sm (D18:0/25:0), Sphingomyelin [extracellular]
   Genes: ABCB1 or ABCC1

4008. Transport of 2-Hydroxy-Isocaproate, Extracellular, Uptake (MAR11728), EC 3.6.3.44
   2-Hydroxy-Isocaproate [extracellular] → 2-Hydroxy-Isocaproate [cytosol]

4009. Transport of 2-Hydroxy-Isocaproate, Extracellular, Secretion (MAR11729)
   2-Hydroxy-Isocaproate [cytosol] → 2-Hydroxy-Isocaproate [extracellular]

4010. Facilitated Diffusion via Aquaporin into Extracellular Space (MAR11775), EC 3.6.3.44
   methylamine [cytosol] ⇌ methylamine [extracellular]
   Genes: AQP8
   Evidence: PMID 15948717

4011. Transport via Proton Antiport (Ammonium Transporter Rh Type C Or Type B) into Extracellular Space (MAR11803)
   H+ [cytosol] + methylamine [extracellular] ⇌ H+ [extracellular] + methylamine [cytosol]
   Genes: RHBG or RHCG

4012. Uptake via Octn2 Transporter into Extracellular Space (MAR11808)
   Na+ [extracellular] + hexadecenoylcarnitine(9) [extracellular] → hexadecenoylcarnitine(9) [cytosol] + Na+ [cytosol]
   Genes: SLC1A5 or SLC22A5
   Evidence: PMID 9685390, 11306651

4013. Passive Diffusion into Extracellular Space (MAR11948)
   hexadecenoylcarnitine(9) [cytosol] ⇌ hexadecenoylcarnitine(9) [extracellular]
   Evidence: PMID 26037250

4014. Transport As Vitamin D (MAR11815)
   calcitriol [extracellular] → calcitriol [cytosol]
   Genes: NPC1L1 or SCARB1 or CD36

4015. Assumed Passive Diffusion into Extracellular Space (MAR11964)
   calcitriol [cytosol] → calcitriol [extracellular]

4016. Transport of Apo B, Extracellular (MAR11986)
   apoB100 [cytosol] → apoB100 [extracellular]

4017. Transport of Apo B, Extracellular (MAR11988)
   apoB100 [extracellular] → apoB100 [cytosol]

4018. Transport of Apo C1, Extracellular (MAR11989)
   apoC1 [cytosol] → apoC1 [extracellular]

4019. Transport of Apo C1, Extracellular (MAR11991)
   apoC1 [extracellular] → apoC1 [cytosol]

4020. Transport of Apo C2, Extracellular (MAR11992)
   apoC2 [cytosol] → apoC2 [extracellular]

4021. Transport of Apo C2, Extracellular (MAR11994)
   apoC2 [extracellular] → apoC2 [cytosol]

4022. Transport of Apo C3, Extracellular (MAR11995)
   apoC3 [cytosol] → apoC3 [extracellular]

4023. Transport of Apo C3, Extracellular (MAR11997)
   apoC3 [extracellular] → apoC3 [cytosol]

4024. Transport of Apo E, Extracellular (MAR11998)
   apoE [cytosol] → apoE [extracellular]

4025. Transport of Apo E, Extracellular (MAR12000)
   apoE [extracellular] → apoE [cytosol]

4026. MAR10082
   ATP [cytosol] + H2O [cytosol] + omega-muricholic acid [cytosol] → ADP [cytosol] + H+ [cytosol] + Pi [cytosol] + omega-muricholic acid [extracellular]
   Genes: ABCB11 or ABCC3
   Evidence: PMID 17404808, 19498215

4027. MAR10118
   2 Na+ [extracellular] + omega-muricholic acid [extracellular] → 2 Na+ [cytosol] + omega-muricholic acid [cytosol]
   Genes: SLC10A1
   Evidence: PMID 17404808, 19498215

4028. MAR10103
   ATP [cytosol] + H2O [cytosol] + hyocholic acid [cytosol] → ADP [cytosol] + H+ [cytosol] + Pi [cytosol] + hyocholic acid [extracellular]
   Genes: ABCB11 or ABCC3
   Evidence: PMID 17404808, 19498215

4029. MAR10119
   2 Na+ [extracellular] + hyocholic acid [extracellular] → 2 Na+ [cytosol] + hyocholic acid [cytosol]
   Genes: SLC10A1
   Evidence: PMID 17404808, 19498215

4030. MAR10110
   ATP [cytosol] + H2O [cytosol] + dehydrocholic acid [cytosol] → ADP [cytosol] + H+ [cytosol] + Pi [cytosol] + dehydrocholic acid [extracellular]
   Genes: ABCB11 or ABCC3
   Evidence: PMID 17404808, 19498215

4031. MAR10120
   2 Na+ [extracellular] + dehydrocholic acid [extracellular] → 2 Na+ [cytosol] + dehydrocholic acid [cytosol]
   Genes: SLC10A1
   Evidence: PMID 17404808, 19498215

4032. MAR10125
   ATP [cytosol] + H2O [cytosol] + tauro-hyodeoxycholic acid [cytosol] → ADP [cytosol] + H+ [cytosol] + Pi [cytosol] + tauro-hyodeoxycholic acid [extracellular]
   Genes: ABCB11 or ABCC3
   Evidence: PMID 17404808, 19498215

4033. MAR10127
   2 Na+ [extracellular] + tauro-hyodeoxycholic acid [extracellular] → 2 Na+ [cytosol] + tauro-hyodeoxycholic acid [cytosol]
   Genes: SLC10A1
   Evidence: PMID 17404808, 19498215

Boundary reactions, extracellular, both ways: lathosterol.